One subsystem of Path2Models BMID000000142827, a genome-scale metabolic model of Helicobacter pylori (strain SouthAfrica7): 27 reactions and 17 genes.
The model assigns no subsystems; reactions are grouped by the KEGG pathway of their KEGG reaction, so a group may be only a fragment of its pathway. Arrows are two-way because the pipeline did not curate directions.

reaction | equation | compartment | EC | gene rule | PMID
L-serine hydro-lyase [adding 1-C-(indol-3-yl)glycerol 3-phosphate; L-tryptophan and glyceraldehyde-3-phosphate-forming] | H2O + D-glyceraldehyde 3-phosphate + L-tryptophan zwitterion ⇌ L-serine + (1S,2R)-1-C-(indol-3-yl)glycerol 3-phosphate(2-) | intracellular | 4.2.1.20 | HPSA_06280 or HPSA_06285 | -
(1S,2R)-1-C-(indol-3-yl)glycerol 3-phosphate D-glyceraldehyde-3-phosphate-lyase | indole + D-glyceraldehyde 3-phosphate ⇌ (1S,2R)-1-C-(indol-3-yl)glycerol 3-phosphate(2-) | intracellular | 4.1.2.8, 4.2.1.20 | HPSA_06280 | -
1-(2-Carboxyphenylamino)-1-deoxy-D-ribulose-5-phosphate carboxy-lyase(cyclizing) | H(+) + 1-(2-carboxylatophenylamino)-1-deoxy-D-ribulose 5-phosphate(3-) ⇌ CO(2) + H2O + (1S,2R)-1-C-(indol-3-yl)glycerol 3-phosphate(2-) | intracellular | 4.1.1.48 | HPSA_01400 or HPSA_06290 | -
Prephenate:NAD+ oxidoreductase(decarboxylating) | prephenate + NAD(+) ⇌ NADH(2-) + CO(2) + 3-(4-hydroxyphenyl)pyruvate | intracellular | 1.3.1.12, 1.3.1.43, 1.3.1.52 | HPSA_07480 | -
L-tyrosine:2-oxoglutarate aminotransferase | 2-oxoglutarate + L-tyrosine zwitterion ⇌ 3-(4-hydroxyphenyl)pyruvate + L-glutamate | intracellular | 2.6.1.1, 2.6.1.5, 2.6.1.57, 2.6.1.9 | HPSA_03195 | -
Prephenate:NADP+ oxidoreductase(decarboxylating) | CO(2) + 3-(4-hydroxyphenyl)pyruvate + NADPH ⇌ NADP(+) + prephenate | intracellular | 1.3.1.13, 1.3.1.43 | HPSA_07480 | -
Shikimate:NADP+ 3-oxidoreductase | H(+) + NADPH + 3-Dehydroshikimate ⇌ NADP(+) + shikimate | intracellular | 1.1.1.25, 1.1.1.282 | HPSA_06140 | -
ATP:shikimate 3-phosphotransferase | H(+) + 3-phosphoshikimate + ADP ⇌ ATP + shikimate | intracellular | 2.7.1.71 | HPSA_00795 | -
Shikimate:pyrroloquinoline-quinone 3-oxidoreductase | 3-Dehydroshikimate + pyrroloquinoline quinol(3-) ⇌ pyrroloquinoline quinone + shikimate | intracellular | 1.1.5.8, 1.1.99.25 | HPSA_06140 | -
shikimate:NAD+ 3-oxidoreductase | H(+) + NADH(2-) + 3-Dehydroshikimate ⇌ shikimate + NAD(+) | intracellular | 1.1.1.-, 1.1.1.25, 1.1.1.282 | HPSA_06140 | -
L-phenylalanine:NAD+ oxidoreductase (deaminating) | H2O + NAD(+) + L-phenylalanine ⇌ H(+) + NADH(2-) + NH4(+) + keto-phenylpyruvate | intracellular | 1.4.1.20, 1.4.1.9 | HPSA_03195 | -
chorismate pyruvate-lyase (amino-accepting; anthranilate-forming) | H(+) + anthranilate + H2O + pyruvate ⇌ NH4(+) + chorismate(2-) | intracellular | 4.1.3.27 | HPSA_06300 or HPSA_06305 | -
5-O-(1-Carboxyvinyl)-3-phosphoshikimate phosphate-lyase (chorismate-forming) | chorismate(2-) + phosphate ⇌ 5-O-(1-carboxylatovinyl)-3-phosphonatoshikimate | intracellular | 4.2.3.5 | HPSA_03145 | -
Phosphoenolpyruvate:3-phosphoshikimate 5-O-(1-carboxyvinyl)-transferase | 3-phosphoshikimate + phosphoenolpyruvate ⇌ 5-O-(1-carboxylatovinyl)-3-phosphonatoshikimate + phosphate | intracellular | 2.5.1.19 | HPSA_05090 | -
Chorismate pyruvate-lyase (amino-accepting) | H(+) + anthranilate + pyruvate + L-glutamate ⇌ chorismate(2-) + L-glutamine zwitterion | intracellular | 4.1.3.27 | HPSA_06300 or HPSA_06305 | -
Chorismate pyruvatemutase | chorismate(2-) ⇌ prephenate | intracellular | 5.4.99.5 | HPSA_01475 | -
L-Phenylalanine:oxygen oxidoreductase (deaminating) | H2O + dioxygen + L-phenylalanine ⇌ NH4(+) + keto-phenylpyruvate + hydrogen peroxide | intracellular | 1.4.3.2 | HPSA_03195 | -
L-Tyrosine:oxygen oxidoreductase (deaminating) | H(+) + H2O + dioxygen + L-tyrosine zwitterion ⇌ H(+) + NH4(+) + 3-(4-hydroxyphenyl)pyruvate + hydrogen peroxide | intracellular | 1.4.3.2 | HPSA_03195 | -
L-tyrosine:pyruvate aminotransferase | pyruvate + L-tyrosine zwitterion ⇌ 3-(4-hydroxyphenyl)pyruvate + L-alanine zwitterion | intracellular | 2.6.1.58 | HPSA_03195 | -
L-phenylalanine:pyruvate aminotransferase | pyruvate + L-phenylalanine ⇌ keto-phenylpyruvate + L-alanine zwitterion | intracellular | 2.6.1.58 | HPSA_03195 | -
L-Phenylalanine:2-oxoglutarate aminotransferase | 2-oxoglutarate + L-phenylalanine ⇌ keto-phenylpyruvate + L-glutamate | intracellular | 2.6.1.1, 2.6.1.24, 2.6.1.42, 2.6.1.5, 2.6.1.57, 2.6.1.58, 2.6.1.60, 2.6.1.7, 2.6.1.9 | HPSA_03195 | -
L-serine hydro-lyase (adding indole; L-tryptophan-forming) | H2O + L-tryptophan zwitterion ⇌ indole + L-serine | intracellular | 4.2.1.122, 4.2.1.20 | HPSA_06285 or HPSA_06280 | -
Phosphoenolpyruvate:D-erythrose-4-phosphate C-(1-carboxyvinyl)transferase (phosphate hydrolysing, 2-carboxy-2-oxoethyl-forming) | H2O + D-erythrose 4-phosphate(2-) + phosphoenolpyruvate ⇌ 7-phospho-2-dehydro-3-deoxy-D-arabino-heptonate + phosphate | intracellular | 2.5.1.54, 4.1.2.15 | HPSA_00675 | -
2-Dehydro-3-deoxy-D-arabino-heptonate 7-phosphate phosphate-lyase (cyclyzing) | (-)-3-dehydroquinate + phosphate ⇌ 7-phospho-2-dehydro-3-deoxy-D-arabino-heptonate | intracellular | 4.2.3.4, 4.6.1.3 | HPSA_01435 | -
N-(5-Phospho-D-ribosyl)anthranilate:pyrophosphate phosphoribosyl-transferase | anthranilate + 5-phosphoribosyl diphosphate ⇌ diphosphate(3-) + N-(5-phosphonato-beta-D-ribosyl)anthranilate | intracellular | 2.4.2.18 | HPSA_06295 | -
N-(5-Phospho-beta-D-ribosyl)anthranilate ketol-isomerase | N-(5-phosphonato-beta-D-ribosyl)anthranilate ⇌ 1-(2-carboxylatophenylamino)-1-deoxy-D-ribulose 5-phosphate(3-) | intracellular | 5.3.1.24 | HPSA_06290 | -
3-Dehydroquinate hydro-lyase | H2O + 3-Dehydroshikimate ⇌ (-)-3-dehydroquinate | intracellular | 4.2.1.10 | HPSA_02070 | -

Genes: HPSA_06280, HPSA_06285, HPSA_03195, HPSA_00675, HPSA_03145, HPSA_01400, HPSA_06290, HPSA_06295, HPSA_06300, HPSA_06305, HPSA_01475, HPSA_07480, HPSA_05090, HPSA_00795, HPSA_06140, HPSA_02070, HPSA_01435

Subsystem: Phenylalanine, tyrosine and tryptophan biosynthesis